Terpenoid backbone biosynthesis in Eutrema salsugineum
Subsystem of Eutrema_salsugineum_SEED_model (dengxiao01/model_contorl), a genome-scale metabolic model of Eutrema salsugineum. It holds 24 reactions and 27 genes.
The model file names no subsystems; reactions are grouped by the subsystem or pathway that their identifiers have in BiGG, VMH, KEGG or MetaCyc, so a group may be only a fragment of its pathway.

1. Isopentenyl-diphosphate delta3-delta2-isomerase, EC 5.3.3.2
   Isopentenyldiphosphate ⇌ DMAPP  (mitochondria_0)
   Genes: Thhalv10020933m or Thhalv10014571m

2. Dimethylallyl-diphosphate:isopentenyl-diphosphate, EC 2.5.1.1
   Isopentenyldiphosphate + DMAPP → PPi + H+ + Geranyldiphosphate  (mitochondria_0)
   Genes: Thhalv10016708m or Thhalv10025643m or Thhalv10000912m

3. trans trans Farnesyl diphosphate isopentenyl diphosphate farnesyltranstransferase m0, EC 2.5.1.29
   Isopentenyldiphosphate + Farnesyldiphosphate → PPi + H+ + Geranylgeranyl diphosphate  (mitochondria_0)
   Genes: (Thhalv10000201m or Thhalv10022750m or Thhalv10022207m or Thhalv10025481m or Thhalv10021022m or Thhalv10025662m or Thhalv10022745m) or (Thhalv10007715m or Thhalv10016708m or Thhalv10018616m) or (Thhalv10000201m or Thhalv10025481m or Thhalv10022745m)

4. trans trans Farnesyl diphosphate isopentenyl diphosphate farnesyltranstransferase r0, EC 2.5.1.29
   Isopentenyldiphosphate + Farnesyldiphosphate → PPi + H+ + Geranylgeranyl diphosphate  (endoplasmic_Reticulum_0)
   Genes: (Thhalv10000201m or Thhalv10022750m or Thhalv10022207m or Thhalv10025481m or Thhalv10021022m or Thhalv10025662m or Thhalv10022745m) or (Thhalv10007715m or Thhalv10016708m or Thhalv10018616m) or (Thhalv10000201m or Thhalv10025481m or Thhalv10022745m)

5. Mevalonate NADP plus oxidoreductase CoA acylating, EC 1.1.1.34
   2 NADPH + 2 H+ + HMG-CoA → 2 NADP + CoA + Mevalonic acid  (cytosol_0)
   Genes: Thhalv10022614m or Thhalv10018320m

6. ATP:(R)-mevalonate 5-phosphotransferase, EC 2.7.1.36
   ATP + Mevalonic acid → ADP + H+ + 5-phosphomevalonate  (cytosol_0)
   Genes: Thhalv10004396m

7. ATP:(R)-5-phosphomevalonate phosphotransferase, EC 2.7.4.2
   ATP + H+ + 5-phosphomevalonate ⇌ ADP + 5-diphosphomevalonate  (cytosol_0)
   Genes: Thhalv10007477m

8. ATP R 5 diphosphomevalonate carboxy lyase adding ATP isopentenyl diphosphate forming, EC 4.1.1.33
   ATP + 5-diphosphomevalonate → ADP + Phosphate + CO2 + Isopentenyldiphosphate  (cytosol_0)
   Genes: Thhalv10010411m or Thhalv10016888m or Thhalv10023484m

9. Isopentenyl-diphosphate delta3-delta2-isomerase, EC 5.3.3.2
   Isopentenyldiphosphate ⇌ DMAPP  (cytosol_0)
   Genes: Thhalv10020933m or Thhalv10014571m

10. Dimethylallyl-diphosphate:isopentenyl-diphosphate, EC 2.5.1.1
   Isopentenyldiphosphate + DMAPP → PPi + H+ + Geranyldiphosphate  (cytosol_0)
   Genes: Thhalv10016708m or Thhalv10025643m or Thhalv10000912m

11. Geranyl-diphosphate:isopentenyl-diphosphate geranyltrans-transferase, EC 2.5.1.10
   Isopentenyldiphosphate + Geranyldiphosphate → PPi + H+ + Farnesyldiphosphate  (cytosol_0)
   Genes: Thhalv10025643m or Thhalv10000912m

12. Mevalonate NADP plus oxidoreductase CoA acylating r0, EC 1.1.1.34
   2 NADPH + 2 H+ + HMG-CoA → 2 NADP + CoA + Mevalonic acid  (endoplasmic_Reticulum_0)
   Genes: Thhalv10022614m or Thhalv10018320m

13. ATP:(R)-5-phosphomevalonate phosphotransferase, EC 2.7.4.2
   ATP + H+ + 5-phosphomevalonate ⇌ ADP + 5-diphosphomevalonate  (peroxisome_0)
   Genes: Thhalv10007477m

14. ATP R 5 diphosphomevalonate carboxy lyase adding ATP isopentenyl diphosphate forming x0, EC 4.1.1.33
   ATP + 5-diphosphomevalonate → ADP + Phosphate + CO2 + Isopentenyldiphosphate  (peroxisome_0)
   Genes: Thhalv10010411m or Thhalv10016888m or Thhalv10023484m

15. CTP: 2-C-Methyl-D-erythritol 4-phosphate cytidylyltransferase, EC 2.7.7.60
   CTP + 2-C-methyl-D-erythritol4-phosphate ⇌ PPi + 4--cytidine5-diphospho-2-C-methyl-D-erythritol  (stroma_0)
   Genes: Thhalv10004647m

16. ATP 4 Cytidine 5 diphospho 2 C methyl D erythritol 2 phosphotransferase d0, EC 2.7.1.148
   ATP + 4--cytidine5-diphospho-2-C-methyl-D-erythritol → ADP + H+ + 2-phospho-4--cytidine5-diphospho-2-C-methyl-D-erythritol  (stroma_0)
   Genes: Thhalv10002004m

17. 2 Phospho 4 cytidine 5 diphospho 2 C methyl D erythritol CMP lyase cyclizing d0, EC 4.6.1.12
   2-phospho-4--cytidine5-diphospho-2-C-methyl-D-erythritol → CMP + 2-C-methyl-D-erythritol2-4-cyclodiphosphate  (stroma_0)
   Genes: unknown gene

18. 1-Deoxy-D-xylulose-5-phosphate isomeroreductase, EC 1.1.1.267
   NADP + 2-C-methyl-D-erythritol4-phosphate ⇌ NADPH + H+ + 1-deoxy-D-xylulose5-phosphate  (stroma_0)
   Genes: Thhalv10023332m or Thhalv10007119m or Thhalv10004122m

19. isopentenyl-diphosphate:NAD(P)+ oxidoreductase, EC 1.17.1.2
   NADPH + H+ + 1-Hydroxy-2-methyl-2-butenyl 4-diphosphate → H2O + NADP + Isopentenyldiphosphate  (stroma_0)
   Genes: Thhalv10025124m

20. Isopentenyl-diphosphate delta3-delta2-isomerase, EC 5.3.3.2
   Isopentenyldiphosphate ⇌ DMAPP  (stroma_0)
   Genes: Thhalv10020933m or Thhalv10014571m

21. trans trans Farnesyl diphosphate isopentenyl diphosphate farnesyltranstransferase d0, EC 2.5.1.29
   Isopentenyldiphosphate + Farnesyldiphosphate → PPi + H+ + Geranylgeranyl diphosphate  (stroma_0)
   Genes: (Thhalv10000201m or Thhalv10022750m or Thhalv10022207m or Thhalv10025481m or Thhalv10021022m or Thhalv10025662m or Thhalv10022745m) or (Thhalv10007715m or Thhalv10016708m or Thhalv10018616m) or (Thhalv10000201m or Thhalv10025481m or Thhalv10022745m)

22. dimethyallyl diphosphate:NADP+ oxidoreductase, EC 1.17.1.2
   NADPH + H+ + 1-Hydroxy-2-methyl-2-butenyl 4-diphosphate → H2O + NADP + DMAPP  (stroma_0)
   Genes: Thhalv10025124m

23. 1-hydroxy-2-methyl-2-(E)-butenyl 4-diphosphate reductase (dmpp), EC 1.17.1.2
   NADH + H+ + 1-Hydroxy-2-methyl-2-butenyl 4-diphosphate → H2O + NAD + DMAPP  (stroma_0)
   Genes: Thhalv10025124m

24. isopentenyl diphosphate NAD plus oxidoreductase d0, EC 1.17.1.2
   NADH + H+ + 1-Hydroxy-2-methyl-2-butenyl 4-diphosphate → H2O + NAD + Isopentenyldiphosphate  (stroma_0)
   Genes: Thhalv10025124m